Aliivibrio_sp_A13_bc59_testmultiplegenomes (TheMEMOLab/SalmonMicrobialGenomeAtlas_SMGA): Transport (part 2 of 2)
Organism: an organism or community that the file does not name
145 reactions and 218 genes.
The model file names no subsystems; reactions are grouped by the subsystem or pathway that their identifiers have in BiGG, VMH, KEGG or MetaCyc, so a group may be only a fragment of its pathway.

67. acetate reversible transport via proton symport, EC 2.A.1.13.-
   Acetate [extracellular space] + H+ [extracellular space] <-> H+ [cytosol] + Acetate [cytosol]
   Genes: Aliivibrio_sp._A13_bc59__testmultiplegenomes.RAST.CDS.741

68. D alanine transport via proton symport, EC 2.A.3.1.-
   D-Alanine [extracellular space] + H+ [extracellular space] <-> H+ [cytosol] + D-Alanine [cytosol]
   Genes: Aliivibrio_sp._A13_bc59__testmultiplegenomes.RAST.CDS.1774 or Aliivibrio_sp._A13_bc59__testmultiplegenomes.RAST.CDS.1829

69. TRANS RXNBWI 115637cemaizeexpASN
   L-Asparagine [extracellular space] + H+ [extracellular space] <-> H+ [cytosol] + L-Asparagine [cytosol]
   Genes: unknown gene

70. calcium transport inout via proton antiporter, EC 2.A.19.-.-
   H+ [extracellular space] + Calcium [cytosol] <-> H+ [cytosol] + Calcium [extracellular space]
   Genes: Aliivibrio_sp._A13_bc59__testmultiplegenomes.RAST.CDS.1915

71. Cadmium translocating P type ATPase, EC 3.6.3.3, 3.6.3.46, 3.A.3.-.-
   ATP [cytosol] + H2O [cytosol] + Cadmium [cytosol] -> H+ [cytosol] + ADP [cytosol] + Phosphate [cytosol] + Cadmium [extracellular space]
   Genes: Aliivibrio_sp._A13_bc59__testmultiplegenomes.RAST.CDS.1203 or Aliivibrio_sp._A13_bc59__testmultiplegenomes.RAST.CDS.355

72. TRANS RXN 199ce
   Cytosine [extracellular space] + H+ [extracellular space] <-> H+ [cytosol] + Cytosine [cytosol]
   Genes: Aliivibrio_sp._A13_bc59__testmultiplegenomes.RAST.CDS.91

73. oligopeptide transporting ATPase, EC 3.6.3.23, 3.A.1.5.-
   ATP [cytosol] + H2O [cytosol] + Cys Gly [extracellular space] -> H+ [cytosol] + ADP [cytosol] + Phosphate [cytosol] + Cys Gly [cytosol]
   Genes: Aliivibrio_sp._A13_bc59__testmultiplegenomes.RAST.CDS.2264 or Aliivibrio_sp._A13_bc59__testmultiplegenomes.RAST.CDS.2267 or Aliivibrio_sp._A13_bc59__testmultiplegenomes.RAST.CDS.2268

74. Transport of dicarboxylates extracellular, EC 2.A.56.-.-
   Fumarate [extracellular space] + H+ [extracellular space] <-> H+ [cytosol] + Fumarate [cytosol]
   Genes: (Aliivibrio_sp._A13_bc59__testmultiplegenomes.RAST.CDS.1780 or Aliivibrio_sp._A13_bc59__testmultiplegenomes.RAST.CDS.145) or Aliivibrio_sp._A13_bc59__testmultiplegenomes.RAST.CDS.2100

75. D galactose transport in via proton symport
   D-Galactose [extracellular space] + H+ [extracellular space] <-> H+ [cytosol] + D-Galactose [cytosol]
   Genes: Aliivibrio_sp._A13_bc59__testmultiplegenomes.RAST.CDS.3269

76. TRANS RXNBWI 115531ce
   Glycerol 3-phosphate [extracellular space] + H+ [extracellular space] <-> H+ [cytosol] + Glycerol 3-phosphate [cytosol]
   Genes: Aliivibrio_sp._A13_bc59__testmultiplegenomes.RAST.CDS.1169

77. TRANS RXNBWI 115637cemaizeexpGLY, EC 2.A.3.1.-
   Glycine [extracellular space] + H+ [extracellular space] <-> H+ [cytosol] + Glycine [cytosol]
   Genes: unknown gene

78. Maltose permease MAL31, EC 2.A.56.-.-
   H+ [extracellular space] + L-Malate [extracellular space] <-> H+ [cytosol] + L-Malate [cytosol]
   Genes: (Aliivibrio_sp._A13_bc59__testmultiplegenomes.RAST.CDS.1780 or Aliivibrio_sp._A13_bc59__testmultiplegenomes.RAST.CDS.145) or Aliivibrio_sp._A13_bc59__testmultiplegenomes.RAST.CDS.2100

79. ATP phosphohydrolase disaccharide importing, EC 3.6.3.18
   ATP [cytosol] + H2O [cytosol] + Maltotriose [extracellular space] -> H+ [cytosol] + ADP [cytosol] + Phosphate [cytosol] + Maltotriose [cytosol]
   Genes: (Aliivibrio_sp._A13_bc59__testmultiplegenomes.RAST.CDS.2835 or Aliivibrio_sp._A13_bc59__testmultiplegenomes.RAST.CDS.2010) or (Aliivibrio_sp._A13_bc59__testmultiplegenomes.RAST.CDS.3088 or Aliivibrio_sp._A13_bc59__testmultiplegenomes.RAST.CDS.2872 or Aliivibrio_sp._A13_bc59__testmultiplegenomes.RAST.CDS.2832 or Aliivibrio_sp._A13_bc59__testmultiplegenomes.RAST.CDS.3174)

80. TRANS RXNAVI 26524cebrachyexpMELIBIOSE
   H+ [extracellular space] + Melibiose [extracellular space] <-> H+ [cytosol] + Melibiose [cytosol]
   Genes: Aliivibrio_sp._A13_bc59__testmultiplegenomes.RAST.CDS.1165

81. L methionine S oxide transport via ABC system
   ATP [cytosol] + H2O [cytosol] + L-Methionine Sulfoxide [extracellular space] -> H+ [cytosol] + ADP [cytosol] + Phosphate [cytosol] + L-Methionine Sulfoxide [cytosol]
   Genes: Aliivibrio_sp._A13_bc59__testmultiplegenomes.RAST.CDS.246 and Aliivibrio_sp._A13_bc59__testmultiplegenomes.RAST.CDS.245

82. L methionine R oxide transport via ABC system
   ATP [cytosol] + H2O [cytosol] + L-methionine-R-sulfoxide [extracellular space] -> H+ [cytosol] + ADP [cytosol] + Phosphate [cytosol] + L-methionine-R-sulfoxide [cytosol]
   Genes: Aliivibrio_sp._A13_bc59__testmultiplegenomes.RAST.CDS.245 and Aliivibrio_sp._A13_bc59__testmultiplegenomes.RAST.CDS.246

83. manganese transport in via proton symport, EC 2.A.55.-.-
   H+ [extracellular space] + Manganese [extracellular space] -> H+ [cytosol] + Manganese [cytosol]
   Genes: unknown gene

84. riboflavin transport in via proton symport
   H+ [extracellular space] + Riboflavin [extracellular space] <-> H+ [cytosol] + Riboflavin [cytosol]
   Genes: unknown gene

85. Transport of succinate extracellular, EC 2.A.56.-.-
   H+ [extracellular space] + Succinate [extracellular space] <-> H+ [cytosol] + Succinate [cytosol]
   Genes: Aliivibrio_sp._A13_bc59__testmultiplegenomes.RAST.CDS.741 or (Aliivibrio_sp._A13_bc59__testmultiplegenomes.RAST.CDS.145 or Aliivibrio_sp._A13_bc59__testmultiplegenomes.RAST.CDS.1780) or Aliivibrio_sp._A13_bc59__testmultiplegenomes.RAST.CDS.2100

86. TRANS RXNBWI 115637cemaizeexpTRP, EC 2.A.3.1.-
   H+ [extracellular space] + L-Tryptophan [extracellular space] <-> H+ [cytosol] + L-Tryptophan [cytosol]
   Genes: unknown gene

87. TRANS RXNBWI 115637cemaizeexpVAL
   H+ [extracellular space] + L-Valine [extracellular space] <-> H+ [cytosol] + L-Valine [cytosol]
   Genes: unknown gene

88. Transport of putrescine extracellular
   H+ [extracellular space] + Putrescine [extracellular space] -> H+ [cytosol] + Putrescine [cytosol]
   Genes: Aliivibrio_sp._A13_bc59__testmultiplegenomes.RAST.CDS.3505

89. Adenosylcobalamin transport via ABC system periplasm, EC 3.6.3.33
   ATP [cytosol] + H2O [cytosol] + Adenosylcobalamin [extracellular space] -> H+ [cytosol] + ADP [cytosol] + Phosphate [cytosol] + Adenosylcobalamin [cytosol]
   Genes: Aliivibrio_sp._A13_bc59__testmultiplegenomes.RAST.CDS.3518

90. D alanyl D alanine DalaDala transport via ABC system periplasm, EC 3.6.3.23
   ATP [cytosol] + H2O [cytosol] + D-Alanyl-D-alanine [extracellular space] -> H+ [cytosol] + ADP [cytosol] + Phosphate [cytosol] + D-Alanyl-D-alanine [cytosol]
   Genes: Aliivibrio_sp._A13_bc59__testmultiplegenomes.RAST.CDS.2264 or Aliivibrio_sp._A13_bc59__testmultiplegenomes.RAST.CDS.2267 or Aliivibrio_sp._A13_bc59__testmultiplegenomes.RAST.CDS.2268

91. ABC 5 RXNcp, EC 3.6.3.33
   ATP [cytosol] + H2O [cytosol] + Cob(I)alamin [extracellular space] -> H+ [cytosol] + ADP [cytosol] + Phosphate [cytosol] + Cob(I)alamin [cytosol]
   Genes: Aliivibrio_sp._A13_bc59__testmultiplegenomes.RAST.CDS.2183 or Aliivibrio_sp._A13_bc59__testmultiplegenomes.RAST.CDS.3518

92. TRANS RXN 99cp
   Choline [extracellular space] + H+ [extracellular space] <-> H+ [cytosol] + Choline [cytosol]
   Genes: (Aliivibrio_sp._A13_bc59__testmultiplegenomes.RAST.CDS.2263 or Aliivibrio_sp._A13_bc59__testmultiplegenomes.RAST.CDS.2811 or Aliivibrio_sp._A13_bc59__testmultiplegenomes.RAST.CDS.718) or (Aliivibrio_sp._A13_bc59__testmultiplegenomes.RAST.CDS.254 or Aliivibrio_sp._A13_bc59__testmultiplegenomes.RAST.CDS.710 or Aliivibrio_sp._A13_bc59__testmultiplegenomes.RAST.CDS.1040)

93. Chlorideproton antiport
   H+ [cytosol] + 2 Chloride [extracellular space] <-> H+ [extracellular space] + 2 Chloride [cytosol]
   Genes: Aliivibrio_sp._A13_bc59__testmultiplegenomes.RAST.CDS.1537

94. cobalt Co plus 2 transport out via proton antiport periplasm
   H+ [cytosol] + Co2+ [extracellular space] -> H+ [extracellular space] + Co2+ [cytosol]
   Genes: unknown gene

95. L carnitine outward transport H plus antiport
   L-Carnitine [extracellular space] + H+ [extracellular space] <-> H+ [cytosol] + L-Carnitine [cytosol]
   Genes: Aliivibrio_sp._A13_bc59__testmultiplegenomes.RAST.CDS.1040 or Aliivibrio_sp._A13_bc59__testmultiplegenomes.RAST.CDS.254 or Aliivibrio_sp._A13_bc59__testmultiplegenomes.RAST.CDS.710

96. ethanol transport via diffusion extracellular to periplasm
   Ethanol [cytosol] -> Ethanol [extracellular space]
   Genes: unknown gene

97. iron II transport via diffusion extracellular to periplasm
   Fe2+ [cytosol] <-> Fe2+ [extracellular space]
   Genes: Aliivibrio_sp._A13_bc59__testmultiplegenomes.RAST.CDS.407

98. hydrogen transport via diffusion extracellular to periplasm
   Hydrogen [cytosol] <-> Hydrogen [extracellular space]
   Genes: unknown gene

99. Mercury Hg plus 2 ABC transporter periplasm
   ATP [cytosol] + H2O [cytosol] + Mercury charged 2 [cytosol] -> H+ [cytosol] + ADP [cytosol] + Phosphate [cytosol] + Mercury charged 2 [extracellular space]
   Genes: Aliivibrio_sp._A13_bc59__testmultiplegenomes.RAST.CDS.1203 or Aliivibrio_sp._A13_bc59__testmultiplegenomes.RAST.CDS.355

100. hydrogenase ubiquinone 8 2 protons periplasm, EC 1.18.99.1
   2 H+ [cytosol] + Hydrogen [cytosol] + Ubiquinone-8 [cytosol] -> 2 H+ [extracellular space] + Ubiquinol-8 [cytosol]
   Genes: Aliivibrio_sp._A13_bc59__testmultiplegenomes.RAST.CDS.536

101. maltohexaose transport via ABC system periplasm
   ATP [cytosol] + H2O [cytosol] + Maltohexaose [extracellular space] -> H+ [cytosol] + ADP [cytosol] + Phosphate [cytosol] + Maltohexaose [cytosol]
   Genes: (Aliivibrio_sp._A13_bc59__testmultiplegenomes.RAST.CDS.2010 or Aliivibrio_sp._A13_bc59__testmultiplegenomes.RAST.CDS.2835) or (Aliivibrio_sp._A13_bc59__testmultiplegenomes.RAST.CDS.2832 or Aliivibrio_sp._A13_bc59__testmultiplegenomes.RAST.CDS.3174 or Aliivibrio_sp._A13_bc59__testmultiplegenomes.RAST.CDS.3088 or Aliivibrio_sp._A13_bc59__testmultiplegenomes.RAST.CDS.2872)

102. Mg2 plus importing ATPase, EC 3.6.3.2, 7.2.2.m
   ATP [cytosol] + H2O [cytosol] + Magnesium [extracellular space] -> H+ [cytosol] + ADP [cytosol] + Phosphate [cytosol] + Magnesium [cytosol]
   Genes: unknown gene

103. NMN permease periplasm
   NMN [extracellular space] <-> NMN [cytosol]
   Genes: Aliivibrio_sp._A13_bc59__testmultiplegenomes.RAST.CDS.845

104. Nitrate reductase Ubiquinol 8 periplasm, EC 1.7.99.4
   2 H+ [cytosol] + Nitrate [cytosol] + Ubiquinol-8 [cytosol] -> H2O [cytosol] + 2 H+ [extracellular space] + Nitrite [cytosol] + Ubiquinone-8 [cytosol]
   Genes: (Aliivibrio_sp._A13_bc59__testmultiplegenomes.RAST.CDS.1657 and Aliivibrio_sp._A13_bc59__testmultiplegenomes.RAST.CDS.1656) or Aliivibrio_sp._A13_bc59__testmultiplegenomes.RAST.CDS.2947

105. Nitrate reductase Menaquinol 8 periplasm
   2 H+ [cytosol] + Nitrate [cytosol] + Menaquinol 8 [cytosol] -> H2O [cytosol] + 2 H+ [extracellular space] + Nitrite [cytosol] + Menaquinone 8 [cytosol]
   Genes: Aliivibrio_sp._A13_bc59__testmultiplegenomes.RAST.CDS.2947 or (Aliivibrio_sp._A13_bc59__testmultiplegenomes.RAST.CDS.351 or Aliivibrio_sp._A13_bc59__testmultiplegenomes.RAST.CDS.2946)

106. 3 phenylpropionate transport via proton symport reversible periplasm
   H+ [extracellular space] + Phenylpropanoate [extracellular space] <-> H+ [cytosol] + Phenylpropanoate [cytosol]
   Genes: Aliivibrio_sp._A13_bc59__testmultiplegenomes.RAST.CDS.2121

107. NADP transhydrogenase periplasm, EC 1.6.1.1
   2 H+ [extracellular space] + Nicotinamide adenine dinucleotide - reduced [cytosol] + Nicotinamide adenine dinucleotide phosphate [cytosol] -> 2 H+ [cytosol] + Nicotinamide adenine dinucleotide [cytosol] + Nicotinamide adenine dinucleotide phosphate - reduced [cytosol]
   Genes: Aliivibrio_sp._A13_bc59__testmultiplegenomes.RAST.CDS.4149 or Aliivibrio_sp._A13_bc59__testmultiplegenomes.RAST.CDS.4148 or Aliivibrio_sp._A13_bc59__testmultiplegenomes.RAST.CDS.4149 or Aliivibrio_sp._A13_bc59__testmultiplegenomes.RAST.CDS.2187

108. Trimethylamine N oxide reductase menaquinol 8 periplasm
   H+ [cytosol] + Menaquinol 8 [extracellular space] + Trimethylamine N-oxide [cytosol] -> H2O [cytosol] + Menaquinone 8 [extracellular space] + Trimethylamine [cytosol]
   Genes: Aliivibrio_sp._A13_bc59__testmultiplegenomes.RAST.CDS.1191

109. Trimethylamine N oxide reductase demethylmenaquinol 8 periplasm
   H+ [cytosol] + 2-Demethylmenaquinol 8 [extracellular space] + Trimethylamine N-oxide [cytosol] <-> H2O [cytosol] + 2-Demethylmenaquinone 8 [extracellular space] + Trimethylamine [cytosol]
   Genes: Aliivibrio_sp._A13_bc59__testmultiplegenomes.RAST.CDS.1191

110. TRANS RXNBWI 115637cemaizeexpGLN
   L-Glutamine [extracellular space] + H+ [extracellular space] <-> H+ [cytosol] + L-Glutamine [cytosol]
   Genes: unknown gene

111. TRANS RXNBWI 115637cemaizeexpCYS
   L-Cysteine [extracellular space] + H+ [extracellular space] <-> H+ [cytosol] + L-Cysteine [cytosol]
   Genes: unknown gene

112. Biotin uptake
   Biotin [extracellular space] + H+ [extracellular space] <-> H+ [cytosol] + Biotin [cytosol]
   Genes: unknown gene

113. S adenosylmethionine permease SAM3
   S-Adenosyl-L-methionine [extracellular space] + H+ [extracellular space] <-> H+ [cytosol] + S-Adenosyl-L-methionine [cytosol]
   Genes: unknown gene

114. L asparate transport via proton symport 3 H
   L-Aspartate [extracellular space] + 3 H+ [extracellular space] -> 3 H+ [cytosol] + L-Aspartate [cytosol]
   Genes: (Aliivibrio_sp._A13_bc59__testmultiplegenomes.RAST.CDS.1780 or Aliivibrio_sp._A13_bc59__testmultiplegenomes.RAST.CDS.145) or Aliivibrio_sp._A13_bc59__testmultiplegenomes.RAST.CDS.2100

115. Succintate transport via proton symport 3 H
   3 H+ [extracellular space] + Succinate [extracellular space] -> 3 H+ [cytosol] + Succinate [cytosol]
   Genes: (Aliivibrio_sp._A13_bc59__testmultiplegenomes.RAST.CDS.1780 or Aliivibrio_sp._A13_bc59__testmultiplegenomes.RAST.CDS.145) or Aliivibrio_sp._A13_bc59__testmultiplegenomes.RAST.CDS.2100

116. Octadecanoate transport via proton symport
   H+ [extracellular space] + Octadecanoate (n-C18:0) [extracellular space] <-> H+ [cytosol] + Octadecanoate (n-C18:0) [cytosol]
   Genes: Aliivibrio_sp._A13_bc59__testmultiplegenomes.RAST.CDS.3698 or Aliivibrio_sp._A13_bc59__testmultiplegenomes.RAST.CDS.1553 or Aliivibrio_sp._A13_bc59__testmultiplegenomes.RAST.CDS.1552

117. Hexadecanoate transport via proton symport
   H+ [extracellular space] + Hexadecanoate (n-C16:0) [extracellular space] <-> H+ [cytosol] + Hexadecanoate (n-C16:0) [cytosol]
   Genes: Aliivibrio_sp._A13_bc59__testmultiplegenomes.RAST.CDS.3698 or Aliivibrio_sp._A13_bc59__testmultiplegenomes.RAST.CDS.1553 or Aliivibrio_sp._A13_bc59__testmultiplegenomes.RAST.CDS.1552

118. Tetradecanoate transport via proton symport
   H+ [extracellular space] + Tetradecanoate (n-C14:0) [extracellular space] <-> H+ [cytosol] + Tetradecanoate (n-C14:0) [cytosol]
   Genes: Aliivibrio_sp._A13_bc59__testmultiplegenomes.RAST.CDS.1553 or Aliivibrio_sp._A13_bc59__testmultiplegenomes.RAST.CDS.1552 or Aliivibrio_sp._A13_bc59__testmultiplegenomes.RAST.CDS.3698

119. Fucose 1 phosphate transport via phosphate antiport
   2 Phosphate [cytosol] + L-Fucose 1-phosphate [extracellular space] <-> 2 Phosphate [extracellular space] + L-Fucose 1-phosphate [cytosol]
   Genes: Aliivibrio_sp._A13_bc59__testmultiplegenomes.RAST.CDS.3210

120. Lead Pb plus 2 ABC transporter
   ATP [cytosol] + H2O [cytosol] + Pb [cytosol] -> H+ [cytosol] + ADP [cytosol] + Phosphate [cytosol] + Pb [extracellular space]
   Genes: Aliivibrio_sp._A13_bc59__testmultiplegenomes.RAST.CDS.1203 or Aliivibrio_sp._A13_bc59__testmultiplegenomes.RAST.CDS.355

121. Methane Transport
   Methane [extracellular space] <-> Methane [cytosol]
   Genes: unknown gene

122. Methanol diffusion
   Methanol [extracellular space] <-> Methanol [cytosol]
   Genes: unknown gene

123. phosphate ABC transporter permease protein
   H+ [cytosol] + Diphosphate [cytosol] -> H+ [extracellular space] + Diphosphate [extracellular space]
   Genes: Aliivibrio_sp._A13_bc59__testmultiplegenomes.RAST.CDS.1980

124. Pyridoxal transport
   Pyridoxal [extracellular space] <-> Pyridoxal [cytosol]
   Genes: unknown gene

125. Gly Cys ABC transporters, EC 3.A.1.5.-
   ATP [cytosol] + H2O [cytosol] + glycys [extracellular space] -> H+ [cytosol] + ADP [cytosol] + Phosphate [cytosol] + glycys [cytosol]
   Genes: Aliivibrio_sp._A13_bc59__testmultiplegenomes.RAST.CDS.1325 or (Aliivibrio_sp._A13_bc59__testmultiplegenomes.RAST.CDS.1324 or Aliivibrio_sp._A13_bc59__testmultiplegenomes.RAST.CDS.3404 or Aliivibrio_sp._A13_bc59__testmultiplegenomes.RAST.CDS.3045)

126. Nitrate reductase cytochrome c type 2 protons translocated
   3 H+ [extracellular space] + Nitrate [cytosol] + cytcr [cytosol] -> H2O [cytosol] + Nitrite [cytosol] + cytcox [cytosol]
   Genes: (Aliivibrio_sp._A13_bc59__testmultiplegenomes.RAST.CDS.350 or Aliivibrio_sp._A13_bc59__testmultiplegenomes.RAST.CDS.2945) or Aliivibrio_sp._A13_bc59__testmultiplegenomes.RAST.CDS.1656 or Aliivibrio_sp._A13_bc59__testmultiplegenomes.RAST.CDS.1657 or Aliivibrio_sp._A13_bc59__testmultiplegenomes.RAST.CDS.1658 or Aliivibrio_sp._A13_bc59__testmultiplegenomes.RAST.CDS.2947 or (Aliivibrio_sp._A13_bc59__testmultiplegenomes.RAST.CDS.351 or Aliivibrio_sp._A13_bc59__testmultiplegenomes.RAST.CDS.2946)

127. ATP phosphohydrolase disaccharide importing, EC 3.6.3.18
   ATP [cytosol] + H2O [cytosol] + N,N'-diacetylchitobiose [extracellular space] -> H+ [cytosol] + ADP [cytosol] + Phosphate [cytosol] + N,N'-diacetylchitobiose [cytosol]
   Genes: (Aliivibrio_sp._A13_bc59__testmultiplegenomes.RAST.CDS.2 or Aliivibrio_sp._A13_bc59__testmultiplegenomes.RAST.CDS.1559) or (Aliivibrio_sp._A13_bc59__testmultiplegenomes.RAST.CDS.6 or Aliivibrio_sp._A13_bc59__testmultiplegenomes.RAST.CDS.1555) or (Aliivibrio_sp._A13_bc59__testmultiplegenomes.RAST.CDS.1556 or Aliivibrio_sp._A13_bc59__testmultiplegenomes.RAST.CDS.5) or (Aliivibrio_sp._A13_bc59__testmultiplegenomes.RAST.CDS.1558 or Aliivibrio_sp._A13_bc59__testmultiplegenomes.RAST.CDS.3) or (Aliivibrio_sp._A13_bc59__testmultiplegenomes.RAST.CDS.4 or Aliivibrio_sp._A13_bc59__testmultiplegenomes.RAST.CDS.1557)

128. ATP phosphohydrolase polar amino acid importing, EC 3.6.3.21
   ATP [cytosol] + H2O [cytosol] + L-Lysine [extracellular space] -> H+ [cytosol] + ADP [cytosol] + Phosphate [cytosol] + L-Lysine [cytosol]
   Genes: Aliivibrio_sp._A13_bc59__testmultiplegenomes.RAST.CDS.1317 or Aliivibrio_sp._A13_bc59__testmultiplegenomes.RAST.CDS.1315

129. L lysine transport out via proton antiport reversible
   H+ [extracellular space] + L-Lysine [cytosol] <-> H+ [cytosol] + L-Lysine [extracellular space]
   Genes: Aliivibrio_sp._A13_bc59__testmultiplegenomes.RAST.CDS.664 or Aliivibrio_sp._A13_bc59__testmultiplegenomes.RAST.CDS.3862 or Aliivibrio_sp._A13_bc59__testmultiplegenomes.RAST.CDS.2848 or Aliivibrio_sp._A13_bc59__testmultiplegenomes.RAST.CDS.3026 or Aliivibrio_sp._A13_bc59__testmultiplegenomes.RAST.CDS.3352 or Aliivibrio_sp._A13_bc59__testmultiplegenomes.RAST.CDS.1114

130. LysineCadaverine antiporter periplasm
   H+ [extracellular space] + L-Lysine [extracellular space] + 1,5-Diaminopentane [cytosol] <-> H+ [cytosol] + 1,5-Diaminopentane [extracellular space] + L-Lysine [cytosol]
   Genes: Aliivibrio_sp._A13_bc59__testmultiplegenomes.RAST.CDS.1772

131. nonpolar amino acid transporting ATPase, EC 3.6.3.22
   ATP [cytosol] + H2O [cytosol] + L-Proline [extracellular space] -> H+ [cytosol] + ADP [cytosol] + Phosphate [cytosol] + L-Proline [cytosol]
   Genes: Aliivibrio_sp._A13_bc59__testmultiplegenomes.RAST.CDS.3128 or Aliivibrio_sp._A13_bc59__testmultiplegenomes.RAST.CDS.3129 or (Aliivibrio_sp._A13_bc59__testmultiplegenomes.RAST.CDS.3420 or Aliivibrio_sp._A13_bc59__testmultiplegenomes.RAST.CDS.3130)

132. Na plus Proline L symporter
   Sodium [extracellular space] + L-Proline [extracellular space] <-> L-Proline [cytosol] + Sodium [cytosol]
   Genes: Aliivibrio_sp._A13_bc59__testmultiplegenomes.RAST.CDS.2903

133. TRANS RXNBWI 115637cemaizeexpPRO
   H+ [cytosol] + L-Proline [cytosol] -> H+ [extracellular space] + L-Proline [extracellular space]
   Genes: unknown gene

134. spermidine transport via ABC system, EC 3.6.3.31
   ATP [cytosol] + H2O [cytosol] + Spermidine [extracellular space] -> H+ [cytosol] + ADP [cytosol] + Phosphate [cytosol] + Spermidine [cytosol]
   Genes: Aliivibrio_sp._A13_bc59__testmultiplegenomes.RAST.CDS.947 or (Aliivibrio_sp._A13_bc59__testmultiplegenomes.RAST.CDS.948 or Aliivibrio_sp._A13_bc59__testmultiplegenomes.RAST.CDS.949) or (Aliivibrio_sp._A13_bc59__testmultiplegenomes.RAST.CDS.3361 or Aliivibrio_sp._A13_bc59__testmultiplegenomes.RAST.CDS.945) or Aliivibrio_sp._A13_bc59__testmultiplegenomes.RAST.CDS.946

135. spermidine transport in via proton antiport
   H+ [extracellular space] + Spermidine [cytosol] <-> H+ [cytosol] + Spermidine [extracellular space]
   Genes: unknown gene

136. TRANS RXN 187ce, EC 1.A.1.-.-
   Potassium [cytosol] -> Potassium [extracellular space]
   Genes: Aliivibrio_sp._A13_bc59__testmultiplegenomes.RAST.CDS.1219 or Aliivibrio_sp._A13_bc59__testmultiplegenomes.RAST.CDS.3356 or Aliivibrio_sp._A13_bc59__testmultiplegenomes.RAST.CDS.1395

137. TRANS RXN 3ce, EC 2.A.37.-.-
   H+ [extracellular space] + Potassium [extracellular space] <-> H+ [cytosol] + Potassium [cytosol]
   Genes: Aliivibrio_sp._A13_bc59__testmultiplegenomes.RAST.CDS.2290 or (Aliivibrio_sp._A13_bc59__testmultiplegenomes.RAST.CDS.2291 or Aliivibrio_sp._A13_bc59__testmultiplegenomes.RAST.CDS.2347)

138. TRANS RXNBWI 115525cemaizeexpK plus, EC 2.A.37.-.-
   H+ [extracellular space] + Potassium [cytosol] -> H+ [cytosol] + Potassium [extracellular space]
   Genes: Aliivibrio_sp._A13_bc59__testmultiplegenomes.RAST.CDS.2528

139. TRANS RXNBWI 115637cemaizeexpGLT
   H+ [cytosol] + L-Glutamate [cytosol] -> L-Glutamate [extracellular space] + H+ [extracellular space]
   Genes: Aliivibrio_sp._A13_bc59__testmultiplegenomes.RAST.CDS.613 or Aliivibrio_sp._A13_bc59__testmultiplegenomes.RAST.CDS.746

140. Na plus glutamate symport
   L-Glutamate [extracellular space] + Sodium [extracellular space] <-> L-Glutamate [cytosol] + Sodium [cytosol]
   Genes: Aliivibrio_sp._A13_bc59__testmultiplegenomes.RAST.CDS.204 or (Aliivibrio_sp._A13_bc59__testmultiplegenomes.RAST.CDS.4147 or Aliivibrio_sp._A13_bc59__testmultiplegenomes.RAST.CDS.613 or Aliivibrio_sp._A13_bc59__testmultiplegenomes.RAST.CDS.4088 or Aliivibrio_sp._A13_bc59__testmultiplegenomes.RAST.CDS.3305 or Aliivibrio_sp._A13_bc59__testmultiplegenomes.RAST.CDS.746)

141. Copper transporting ATPase, EC 3.6.3.-, 3.6.3.4, 3.A.3.-.-
   ATP [cytosol] + H2O [cytosol] + Copper [cytosol] -> H+ [cytosol] + ADP [cytosol] + Phosphate [cytosol] + Copper [extracellular space]
   Genes: Aliivibrio_sp._A13_bc59__testmultiplegenomes.RAST.CDS.355 or Aliivibrio_sp._A13_bc59__testmultiplegenomes.RAST.CDS.1203 or Aliivibrio_sp._A13_bc59__testmultiplegenomes.RAST.CDS.935 or Aliivibrio_sp._A13_bc59__testmultiplegenomes.RAST.CDS.936

142. Copper transport via ABC system
   ATP [cytosol] + H2O [cytosol] + Copper [extracellular space] -> H+ [cytosol] + ADP [cytosol] + Phosphate [cytosol] + Copper [cytosol]
   Genes: Aliivibrio_sp._A13_bc59__testmultiplegenomes.RAST.CDS.355 or Aliivibrio_sp._A13_bc59__testmultiplegenomes.RAST.CDS.1203 or Aliivibrio_sp._A13_bc59__testmultiplegenomes.RAST.CDS.936 or Aliivibrio_sp._A13_bc59__testmultiplegenomes.RAST.CDS.935

143. formate transport in via proton symport
   Formate [extracellular space] + H+ [extracellular space] <-> H+ [cytosol] + Formate [cytosol]
   Genes: Aliivibrio_sp._A13_bc59__testmultiplegenomes.RAST.CDS.1319

144. formate dehydrogenase quinone 8 2 protons, EC 1.2.2.1
   3 H+ [cytosol] + Formate [cytosol] + Ubiquinone-8 [cytosol] -> 2 H+ [extracellular space] + CO2 [cytosol] + Ubiquinol-8 [cytosol]
   Genes: Aliivibrio_sp._A13_bc59__testmultiplegenomes.RAST.CDS.1011

145. TRANS RXN 213ce
   Oxalate [extracellular space] + Formate [cytosol] <-> Formate [extracellular space] + Oxalate [cytosol]
   Genes: Aliivibrio_sp._A13_bc59__testmultiplegenomes.RAST.CDS.4174